# Metabolic pathways - Methanocorpusculum labreanum (part 2 of 4)
KEGG pathway mla01100
Organism: Methanocorpusculum labreanum (Prokaryotes > Archaea > Methanobacteriota > Methanocorpusculum)
Genes are placed on KEGG's reference pathway by orthology. The organism may not use every step.

Isoleucine biosynthesis, pyruvate => 2-oxobutanoate (module M00535, complete in this genome):
(2) (R)-2-Methylmalate <=> 2-Methylmaleate. (R)-2-Methylmalate <=> 2-Methylmaleate + H2O (R03896, EC 4.2.1.35). Catalysed by 3-isopropylmalate/(R)-2-methylmalate dehydratase large subunit: Mlab_0607; 3-isopropylmalate/(R)-2-methylmalate dehydratase small subunit: Mlab_0608.
(3) 2-Methylmaleate <=> D-erythro-3-Methylmalate. 2-Methylmaleate + H2O <=> D-erythro-3-Methylmalate (R03898, EC 4.2.1.35). Catalysed by 3-isopropylmalate/(R)-2-methylmalate dehydratase large subunit: Mlab_0607; 3-isopropylmalate/(R)-2-methylmalate dehydratase small subunit: Mlab_0608.
(4) D-erythro-3-Methylmalate <=> 2-Oxobutanoate. 2-Oxobutanoate + CO2 + NADH + H+ <=> D-erythro-3-Methylmalate + NAD+ (R00994, EC 1.1.1.85). Catalysed by 3-isopropylmalate dehydrogenase: Mlab_0609.

Leucine biosynthesis, 2-oxoisovalerate => 2-oxoisocaproate (module M00432, complete in this genome):
(1) 3-Methyl-2-oxobutanoic acid + Acetyl-CoA <=> alpha-Isopropylmalate. alpha-Isopropylmalate + CoA <=> Acetyl-CoA + 3-Methyl-2-oxobutanoic acid + H2O (R01213, EC 2.3.3.13). Catalysed by 2-isopropylmalate synthase: Mlab_0603.
(2) alpha-Isopropylmalate => (2R,3S)-3-Isopropylmalate. alpha-Isopropylmalate <=> 2-Isopropylmaleate + H2O (R03968, EC 4.2.1.33). Catalysed by 3-isopropylmalate/(R)-2-methylmalate dehydratase large subunit: Mlab_0607; 3-isopropylmalate/(R)-2-methylmalate dehydratase small subunit: Mlab_0608. Then: (2R,3S)-3-Isopropylmalate <=> 2-Isopropylmaleate + H2O (R04001, EC 4.2.1.33). Catalysed by 3-isopropylmalate/(R)-2-methylmalate dehydratase large subunit: Mlab_0607; 3-isopropylmalate/(R)-2-methylmalate dehydratase small subunit: Mlab_0608.
(3) (2R,3S)-3-Isopropylmalate <=> 4-Methyl-2-oxopentanoate. (2R,3S)-3-Isopropylmalate + NAD+ <=> (2S)-2-Isopropyl-3-oxosuccinate + NADH + H+ (R04426, EC 1.1.1.85). Catalysed by 3-isopropylmalate dehydrogenase: Mlab_0609. Then: 4-Methyl-2-oxopentanoate + CO2 <=> (2S)-2-Isopropyl-3-oxosuccinate (R01652). Non-enzymatic.

UDP-GlcNAc biosynthesis, prokaryotes, Fru-6P => UDP-GlcNAc (module M00909, complete in this genome):
(1) D-Fructose 6-phosphate <=> D-Glucosamine 6-phosphate. L-Glutamine + D-Fructose 6-phosphate <=> L-Glutamate + D-Glucosamine 6-phosphate (R00768, EC 2.6.1.16). Catalysed by glutamine---fructose-6-phosphate transaminase (isomerizing): Mlab_0664.
(2) D-Glucosamine 6-phosphate <=> alpha-D-Glucosamine 1-phosphate. alpha-D-Glucosamine 1-phosphate <=> D-Glucosamine 6-phosphate (R02060, EC 5.4.2.10). Catalysed by phosphoglucosamine mutase: Mlab_0667.
(3) alpha-D-Glucosamine 1-phosphate <=> N-Acetyl-alpha-D-glucosamine 1-phosphate. Acetyl-CoA + alpha-D-Glucosamine 1-phosphate <=> CoA + N-Acetyl-alpha-D-glucosamine 1-phosphate (R05332, EC 2.3.1.157). Catalysed by UDP-N-acetylglucosamine diphosphorylase / glucose-1-phosphate thymidylyltransferase / UDP-N-acetylgalactosamine diphosphorylase / glucosamine-1-phosphate N-acetyltransferase / galactosamine-1-phosphate N-acetyltransferase: Mlab_0666.
(4) N-Acetyl-alpha-D-glucosamine 1-phosphate <=> UDP-N-acetyl-alpha-D-glucosamine. UTP + N-Acetyl-alpha-D-glucosamine 1-phosphate <=> Diphosphate + UDP-N-acetyl-alpha-D-glucosamine (R00416, EC 2.7.7.23). Catalysed by UDP-N-acetylglucosamine diphosphorylase / glucose-1-phosphate thymidylyltransferase / UDP-N-acetylgalactosamine diphosphorylase / glucosamine-1-phosphate N-acetyltransferase / galactosamine-1-phosphate N-acetyltransferase: Mlab_0666.

Thiamine salvage pathway, HMP/HET => TMP (module M00899, complete in this genome):
(1) 5-(2-Hydroxyethyl)-4-methylthiazole <=> 4-Methyl-5-(2-phosphooxyethyl)thiazole. ATP + 5-(2-Hydroxyethyl)-4-methylthiazole <=> ADP + 4-Methyl-5-(2-phosphooxyethyl)thiazole (R04448, EC 2.7.1.50). Catalysed by hydroxyethylthiazole kinase: Mlab_1656.
(2) New starting compound: 4-Amino-5-hydroxymethyl-2-methylpyrimidine <=> 4-Amino-2-methyl-5-(phosphooxymethyl)pyrimidine. ATP + 4-Amino-5-hydroxymethyl-2-methylpyrimidine <=> ADP + 4-Amino-2-methyl-5-(phosphooxymethyl)pyrimidine (R03471, EC 2.7.1.49). Catalysed by hydroxymethylpyrimidine/phosphomethylpyrimidine kinase: Mlab_0845.
(3) 4-Amino-2-methyl-5-(phosphooxymethyl)pyrimidine <=> 4-Amino-5-hydroxymethyl-2-methylpyrimidine diphosphate. Reaction R04509 (Mlab_0845), as in step 4 of module M00896.
(4) 4-Amino-5-hydroxymethyl-2-methylpyrimidine diphosphate + 4-Methyl-5-(2-phosphooxyethyl)thiazole <=> Thiamin monophosphate. 4-Amino-5-hydroxymethyl-2-methylpyrimidine diphosphate + 4-Methyl-5-(2-phosphooxyethyl)thiazole <=> Diphosphate + Thiamin monophosphate (R03223, EC 2.5.1.3). Catalysed by thiamine-phosphate pyrophosphorylase: Mlab_0276, Mlab_1657; thiamine-phosphate diphosphorylase: Mlab_1227.

C10-C20 isoprenoid biosynthesis, bacteria (module M00364, complete in this genome):
(1) Dimethylallyl diphosphate + Isopentenyl diphosphate <=> Geranyl diphosphate. Dimethylallyl diphosphate + Isopentenyl diphosphate <=> Diphosphate + Geranyl diphosphate (R01658, EC 2.5.1.1). Catalysed by geranylgeranyl diphosphate synthase, type I: Mlab_0685.
(2) Geranyl diphosphate + Isopentenyl diphosphate <=> trans,trans-Farnesyl diphosphate. Geranyl diphosphate + Isopentenyl diphosphate <=> Diphosphate + trans,trans-Farnesyl diphosphate (R02003, EC 2.5.1.10). Catalysed by geranylgeranyl diphosphate synthase, type I: Mlab_0685.
(3) trans,trans-Farnesyl diphosphate + Isopentenyl diphosphate <=> Geranylgeranyl diphosphate. trans,trans-Farnesyl diphosphate + Isopentenyl diphosphate <=> Diphosphate + Geranylgeranyl diphosphate (R02061, EC 2.5.1.29). Catalysed by geranylgeranyl diphosphate synthase, type I: Mlab_0685.

UDP-Glc biosynthesis, Glc => UDP-Glc (module M00549, complete in this genome):
(1) alpha-D-Glucose <=> alpha-D-Glucose 6-phosphate. ATP + alpha-D-Glucose <=> ADP + alpha-D-Glucose 6-phosphate (R01786, EC 2.7.1.2). Catalysed by glucokinase: Mlab_1668.
(2) alpha-D-Glucose 6-phosphate <=> D-Glucose 1-phosphate. D-Glucose 1-phosphate <=> alpha-D-Glucose 6-phosphate (R00959, EC 5.4.2.2). Catalysed by phosphomannomutase / phosphoglucomutase: Mlab_0785.
(3) D-Glucose 1-phosphate <=> UDP-glucose. UTP + D-Glucose 1-phosphate <=> Diphosphate + UDP-glucose (R00289, EC 2.7.7.9). Catalysed by UTP--glucose-1-phosphate uridylyltransferase: Mlab_0899.

Pentose phosphate pathway, archaea, fructose-6P => ribose-5P (module M00580, complete in this genome):
(1) D-Fructose 6-phosphate <=> D-arabino-Hex-3-ulose 6-phosphate. D-arabino-Hex-3-ulose 6-phosphate <=> D-Fructose 6-phosphate (R05339, EC 5.3.1.27). Catalysed by 6-phospho-3-hexuloisomerase: Mlab_0993; 3-hexulose-6-phosphate synthase / 6-phospho-3-hexuloisomerase: Mlab_1453.
(2) D-arabino-Hex-3-ulose 6-phosphate <=> D-Ribulose 5-phosphate. D-Ribulose 5-phosphate + Formaldehyde <=> D-arabino-Hex-3-ulose 6-phosphate (R05338, EC 4.1.2.43). Catalysed by bifunctional enzyme Fae/Hps: Mlab_0996; 3-hexulose-6-phosphate synthase / 6-phospho-3-hexuloisomerase: Mlab_1453.
(3) D-Ribulose 5-phosphate <=> D-Ribose 5-phosphate. D-Ribose 5-phosphate <=> D-Ribulose 5-phosphate (R01056, EC 5.3.1.6). Catalysed by ribose 5-phosphate isomerase A: Mlab_0355.

Pyruvate oxidation, pyruvate => acetyl-CoA (module M00307, complete in this genome):
(1) Pyruvate + Thiamin diphosphate => 2-(alpha-Hydroxyethyl)thiamine diphosphate. Pyruvate + Thiamin diphosphate <=> 2-(alpha-Hydroxyethyl)thiamine diphosphate + CO2 (R00014, EC 2.2.1.6). Catalysed by acetolactate synthase I/II/III large subunit: Mlab_0605; acetolactate synthase I/III small subunit: Mlab_0606.
(2) 2-(alpha-Hydroxyethyl)thiamine diphosphate + Enzyme N6-(lipoyl)lysine => [Dihydrolipoyllysine-residue acetyltransferase] S-acetyldihydrolipoyllysine + Thiamin diphosphate. Reaction R03270. No gene is listed for this step.
(3) [Dihydrolipoyllysine-residue acetyltransferase] S-acetyldihydrolipoyllysine => Acetyl-CoA + Enzyme N6-(dihydrolipoyl)lysine. Reaction R02569. No gene is listed for this step.
Alternative to steps 1-3: Pyruvate <=> Acetyl-CoA. Pyruvate + CoA + NAD+ <=> Acetyl-CoA + CO2 + NADH + H+ (R00209, EC 1.2.1.104). Catalysed by dihydrolipoyl dehydrogenase: Mlab_1355. Alternatively: Reaction R01196 (Mlab_0049, Mlab_1417, Mlab_0050, Mlab_1418, Mlab_0047, Mlab_1416, Mlab_0048, Mlab_1415, Mlab_0484, Mlab_0485), as in step 1 of module M00620.
(4) Enzyme N6-(dihydrolipoyl)lysine <=> Enzyme N6-(lipoyl)lysine. Enzyme N6-(dihydrolipoyl)lysine + NAD+ <=> Enzyme N6-(lipoyl)lysine + NADH + H+ (R07618, EC 1.8.1.4). Catalysed by dihydrolipoyl dehydrogenase: Mlab_1355.

Arginine biosynthesis, ornithine => arginine (module M00844, complete in this genome):
(1) Carbamoyl phosphate + L-Ornithine <=> L-Citrulline. Carbamoyl phosphate + L-Ornithine <=> Orthophosphate + L-Citrulline (R01398, EC 2.1.3.3). Catalysed by ornithine carbamoyltransferase: Mlab_0315.
(2) L-Citrulline + L-Aspartate <=> N-(L-Arginino)succinate. ATP + L-Citrulline + L-Aspartate <=> AMP + Diphosphate + N-(L-Arginino)succinate (R01954, EC 6.3.4.5). Catalysed by argininosuccinate synthase: Mlab_1291.
(3) N-(L-Arginino)succinate <=> L-Arginine + Fumarate. N-(L-Arginino)succinate <=> Fumarate + L-Arginine (R01086, EC 4.3.2.1). Catalysed by argininosuccinate lyase: Mlab_0576.

UDP-GlcA/GalA biosynthesis, UDP-Glc => UDP-GlcA => UDP-GalA (module M00999, complete in this genome):
(1) UDP-glucose <=> UDP-glucuronate. UDP-glucose + H2O + 2 NAD+ <=> UDP-glucuronate + 2 NADH + 2 H+ (R00286, EC 1.1.1.22). Catalysed by UDPglucose 6-dehydrogenase: Mlab_0900.
(2) UDP-glucuronate <=> UDP-D-galacturonate (R01385, EC 5.1.3.6). Catalysed by UDP-glucuronate 4-epimerase: Mlab_0897.

Cobalamin biosynthesis, anaerobic, uroporphyrinogen III => sirohydrochlorin => cobyrinate a,c-diamide (module M00924, partly present):
(1) Uroporphyrinogen III <=> Precorrin 2. 2 S-Adenosyl-L-methionine + Uroporphyrinogen III <=> 2 S-Adenosyl-L-homocysteine + Precorrin 2 (R03194, EC 2.1.1.107). Catalysed by uroporphyrin-III C-methyltransferase: Mlab_0526.
(2) Precorrin 2 <=> Sirohydrochlorin. Precorrin 2 + NAD+ <=> Sirohydrochlorin + NADH + H+ (R03947, EC 1.3.1.76). Catalysed by precorrin-2 dehydrogenase: Mlab_0522.
(3) Sirohydrochlorin <=> Cobalt-sirohydrochlorin. Sirohydrochlorin + Cobalt ion <=> Cobalt-sirohydrochlorin + 2 H+ (R05807, EC 4.99.1.3). Catalysed by sirohydrochlorin cobalto/nickelchelatase: Mlab_0518, Mlab_1086.
(4) Cobalt-sirohydrochlorin <=> Cobalt-factor III. Cobalt-sirohydrochlorin + S-Adenosyl-L-methionine <=> Cobalt-factor III + S-Adenosyl-L-homocysteine (R05808, EC 2.1.1.151). Catalysed by precorrin-2/cobalt-factor-2 C20-methyltransferase: Mlab_1077.
(5) Cobalt-factor III <=> Cobalt-precorrin 4. S-Adenosyl-L-methionine + Cobalt-factor III + Reduced acceptor <=> S-Adenosyl-L-homocysteine + Cobalt-precorrin 4 + Acceptor (R11580, EC 2.1.1.272). Catalysed by precorrin-3B C17-methyltransferase / cobalt-factor III methyltransferase: Mlab_1080.
(6) Cobalt-precorrin 4 <=> Cobalt-precorrin 5A. Cobalt-precorrin 4 + S-Adenosyl-L-methionine <=> Cobalt-precorrin 5A + S-Adenosyl-L-homocysteine (R05810, EC 2.1.1.271). Catalysed by precorrin-4/cobalt-precorrin-4 C11-methyltransferase: Mlab_1078.
(7) Cobalt-precorrin 5A <=> Cobalt-precorrin 5B. Cobalt-precorrin 5A + H2O <=> Cobalt-precorrin 5B + Acetaldehyde (R07772, EC 3.7.1.12). Catalysed by cobalt-precorrin 5A hydrolase: Mlab_1079.
(8) Cobalt-precorrin 5B <=> Cobalt-precorrin 6. Cobalt-precorrin 5B + S-Adenosyl-L-methionine <=> Cobalt-precorrin 6 + S-Adenosyl-L-homocysteine (R07773, EC 2.1.1.195). Catalysed by cobalt-precorrin-5B (C1)-methyltransferase: Mlab_1082.
(9) Cobalt-precorrin 6 <=> Cobalt-dihydro-precorrin 6. Reaction R05812. No gene is listed for this step.
(10) Cobalt-dihydro-precorrin 6 <=> Cobalt-precorrin 7. Cobalt-dihydro-precorrin 6 + S-Adenosyl-L-methionine <=> Cobalt-precorrin 7 + S-Adenosyl-L-homocysteine + CO2 (R07774, EC 2.1.1.196). Catalysed by cobalt-precorrin-6B (C15)-methyltransferase: Mlab_1076.
(11) Cobalt-precorrin 7 <=> Cobalt-precorrin 8. Cobalt-precorrin 7 + S-Adenosyl-L-methionine <=> Cobalt-precorrin 8 + S-Adenosyl-L-homocysteine (R07775, EC 2.1.1.289). Catalysed by cobalt-precorrin-7 (C5)-methyltransferase: Mlab_1083.
(12) Cobalt-precorrin 8 <=> Cobyrinate (R05814, EC 5.4.99.60). Catalysed by precorrin-8X/cobalt-precorrin-8 methylmutase: Mlab_1081.
(13) Cobyrinate <=> Cob(II)yrinate a,c diamide. Cobyrinate + 2 L-Glutamine + 2 ATP + 2 H2O <=> Cob(II)yrinate a,c diamide + 2 L-Glutamate + 2 ADP + 2 Orthophosphate (R05815, EC 6.3.5.11). Catalysed by cobyrinic acid a,c-diamide synthase: Mlab_1072.

De novo purine biosynthesis, PRPP + glutamine => IMP (module M00048, partly present):
(1) 5-Phospho-alpha-D-ribose 1-diphosphate + L-Glutamine <=> 5-Phosphoribosylamine. 5-Phosphoribosylamine + Diphosphate + L-Glutamate <=> L-Glutamine + 5-Phospho-alpha-D-ribose 1-diphosphate + H2O (R01072, EC 2.4.2.14). Catalysed by amidophosphoribosyltransferase: Mlab_0150, Mlab_0202.
(2) 5-Phosphoribosylamine <=> 5'-Phosphoribosylglycinamide. ATP + 5-Phosphoribosylamine + Glycine <=> ADP + Orthophosphate + 5'-Phosphoribosylglycinamide (R04144, EC 6.3.4.13). Catalysed by phosphoribosylamine---glycine ligase: Mlab_0316.
(3) 5'-Phosphoribosylglycinamide <=> 5'-Phosphoribosyl-N-formylglycinamide. 10-Formyltetrahydrofolate + 5'-Phosphoribosylglycinamide <=> Tetrahydrofolate + 5'-Phosphoribosyl-N-formylglycinamide (R04325, EC 2.1.2.2). Catalysed by phosphoribosylglycinamide formyltransferase 1: Mlab_1486.
(4) 5'-Phosphoribosyl-N-formylglycinamide <=> 2-(Formamido)-N1-(5'-phosphoribosyl)acetamidine. ATP + 5'-Phosphoribosyl-N-formylglycinamide + L-Glutamine + H2O <=> ADP + Orthophosphate + 2-(Formamido)-N1-(5'-phosphoribosyl)acetamidine + L-Glutamate (R04463, EC 6.3.5.3). Catalysed by phosphoribosylformylglycinamidine synthase: Mlab_0300.
(5) 2-(Formamido)-N1-(5'-phosphoribosyl)acetamidine <=> Aminoimidazole ribotide. ATP + 2-(Formamido)-N1-(5'-phosphoribosyl)acetamidine <=> ADP + Orthophosphate + Aminoimidazole ribotide (R04208, EC 6.3.3.1). Catalysed by phosphoribosylformylglycinamidine cyclo-ligase: Mlab_0143.
(6) Aminoimidazole ribotide <=> 5-Carboxyamino-1-(5-phospho-D-ribosyl)imidazole. Reaction R07404. No gene is listed for this step.
(7) 5-Carboxyamino-1-(5-phospho-D-ribosyl)imidazole <=> 1-(5-Phospho-D-ribosyl)-5-amino-4-imidazolecarboxylate (R07405, EC 5.4.99.18). Catalysed by 5-(carboxyamino)imidazole ribonucleotide mutase: Mlab_0209.
(8) 1-(5-Phospho-D-ribosyl)-5-amino-4-imidazolecarboxylate <=> 1-(5'-Phosphoribosyl)-5-amino-4-(N-succinocarboxamide)-imidazole. ATP + 1-(5-Phospho-D-ribosyl)-5-amino-4-imidazolecarboxylate + L-Aspartate <=> ADP + Orthophosphate + 1-(5'-Phosphoribosyl)-5-amino-4-(N-succinocarboxamide)-imidazole (R04591, EC 6.3.2.6). Catalysed by phosphoribosylaminoimidazole-succinocarboxamide synthase: Mlab_0676.
(9) 1-(5'-Phosphoribosyl)-5-amino-4-(N-succinocarboxamide)-imidazole <=> 1-(5'-Phosphoribosyl)-5-amino-4-imidazolecarboxamide. 1-(5'-Phosphoribosyl)-5-amino-4-(N-succinocarboxamide)-imidazole <=> Fumarate + 1-(5'-Phosphoribosyl)-5-amino-4-imidazolecarboxamide (R04559, EC 4.3.2.2). Catalysed by adenylosuccinate lyase: Mlab_1121.
(10) 1-(5'-Phosphoribosyl)-5-amino-4-imidazolecarboxamide <=> 1-(5'-Phosphoribosyl)-5-formamido-4-imidazolecarboxamide. 10-Formyltetrahydrofolate + 1-(5'-Phosphoribosyl)-5-amino-4-imidazolecarboxamide <=> Tetrahydrofolate + 1-(5'-Phosphoribosyl)-5-formamido-4-imidazolecarboxamide (R04560, EC 2.1.2.3). Catalysed by phosphoribosylaminoimidazolecarboxamide formyltransferase / IMP cyclohydrolase: Mlab_0941.
(11) 1-(5'-Phosphoribosyl)-5-formamido-4-imidazolecarboxamide <=> IMP. IMP + H2O <=> 1-(5'-Phosphoribosyl)-5-formamido-4-imidazolecarboxamide (R01127, EC 3.5.4.10). Catalysed by phosphoribosylaminoimidazolecarboxamide formyltransferase / IMP cyclohydrolase: Mlab_0941.

Histidine biosynthesis, PRPP => histidine (module M00026, partly present):
(1) 5-Phospho-alpha-D-ribose 1-diphosphate <=> 1-(5-Phospho-D-ribosyl)-ATP. 1-(5-Phospho-D-ribosyl)-ATP + Diphosphate <=> ATP + 5-Phospho-alpha-D-ribose 1-diphosphate (R01071, EC 2.4.2.17). Catalysed by ATP phosphoribosyltransferase: Mlab_0491.
(2) 1-(5-Phospho-D-ribosyl)-ATP <=> Phosphoribosyl-AMP. 1-(5-Phospho-D-ribosyl)-ATP + H2O <=> Phosphoribosyl-AMP + Diphosphate (R04035, EC 3.6.1.31). Catalysed by phosphoribosyl-ATP pyrophosphohydrolase: Mlab_1384.
(3) Phosphoribosyl-AMP <=> 5-(5-Phospho-D-ribosylaminoformimino)-1-(5-phosphoribosyl)-imidazole-4-carboxamide. Phosphoribosyl-AMP + H2O <=> 5-(5-Phospho-D-ribosylaminoformimino)-1-(5-phosphoribosyl)-imidazole-4-carboxamide (R04037, EC 3.5.4.19). Catalysed by phosphoribosyl-AMP cyclohydrolase: Mlab_1406.
(4) 5-(5-Phospho-D-ribosylaminoformimino)-1-(5-phosphoribosyl)-imidazole-4-carboxamide <=> N-(5'-Phospho-D-1'-ribulosylformimino)-5-amino-1-(5''-phospho-D-ribosyl)-4-imidazolecarboxamide (R04640, EC 5.3.1.16). Catalysed by phosphoribosylformimino-5-aminoimidazole carboxamide ribotide isomerase: Mlab_0492, Mlab_1333.
(5) N-(5'-Phospho-D-1'-ribulosylformimino)-5-amino-1-(5''-phospho-D-ribosyl)-4-imidazolecarboxamide <=> D-erythro-1-(Imidazol-4-yl)glycerol 3-phosphate. N-(5'-Phospho-D-1'-ribulosylformimino)-5-amino-1-(5''-phospho-D-ribosyl)-4-imidazolecarboxamide + L-Glutamine <=> D-erythro-1-(Imidazol-4-yl)glycerol 3-phosphate + 1-(5'-Phosphoribosyl)-5-amino-4-imidazolecarboxamide + L-Glutamate (R04558, EC 4.3.2.10). Catalysed by imidazole glycerol-phosphate synthase subunit HisF: Mlab_1408; imidazole glycerol-phosphate synthase subunit HisH: Mlab_0411.
(6) D-erythro-1-(Imidazol-4-yl)glycerol 3-phosphate <=> 3-(Imidazol-4-yl)-2-oxopropyl phosphate. D-erythro-1-(Imidazol-4-yl)glycerol 3-phosphate <=> 3-(Imidazol-4-yl)-2-oxopropyl phosphate + H2O (R03457, EC 4.2.1.19). Catalysed by imidazoleglycerol-phosphate dehydratase: Mlab_0493.
(7) 3-(Imidazol-4-yl)-2-oxopropyl phosphate <=> L-Histidinol phosphate. L-Histidinol phosphate + 2-Oxoglutarate <=> 3-(Imidazol-4-yl)-2-oxopropyl phosphate + L-Glutamate (R03243, EC 2.6.1.9). Catalysed by histidinol-phosphate aminotransferase: Mlab_1128.
(8) L-Histidinol phosphate <=> L-Histidinol. Reaction R03013. No gene is listed for this step.
(9) L-Histidinol <=> L-Histidinal. L-Histidinol + NAD+ <=> L-Histidinal + NADH + H+ (R03012, EC 1.1.1.23). Catalysed by histidinol dehydrogenase: Mlab_0461.
(10) L-Histidinal <=> L-Histidine. L-Histidinal + H2O + NAD+ <=> L-Histidine + NADH + H+ (R01163, EC 1.1.1.23). Catalysed by histidinol dehydrogenase: Mlab_0461.

Glycolysis (Embden-Meyerhof pathway), glucose => pyruvate (module M00001, partly present):
(1) alpha-D-Glucose <=> alpha-D-Glucose 6-phosphate. Reaction R01786 (Mlab_1668), as in step 1 of module M00549.
(2) alpha-D-Glucose 6-phosphate <=> D-Fructose 6-phosphate (R13199, EC 5.3.1.9). Catalysed by glucose-6-phosphate isomerase, archaeal: Mlab_0360.
(3) D-Fructose 6-phosphate <=> D-Fructose 1,6-bisphosphate. Reaction R00756 or R05805. No gene is listed for this step.
(4) D-Fructose 1,6-bisphosphate <=> Glycerone phosphate + D-Glyceraldehyde 3-phosphate (R01068, EC 4.1.2.13). Catalysed by fructose-bisphosphate aldolase / 6-deoxy-5-ketofructose 1-phosphate synthase: Mlab_1135; fructose-bisphosphate aldolase / 2-amino-3,7-dideoxy-D-threo-hept-6-ulosonate synthase: Mlab_0600, Mlab_1654.
(5) Glycerone phosphate <=> D-Glyceraldehyde 3-phosphate. D-Glyceraldehyde 3-phosphate <=> Glycerone phosphate (R01015, EC 5.3.1.1). Catalysed by triosephosphate isomerase (TIM): Mlab_1172.
(6) D-Glyceraldehyde 3-phosphate <=> 3-Phospho-D-glyceroyl phosphate. D-Glyceraldehyde 3-phosphate + Orthophosphate + NAD+ <=> 3-Phospho-D-glyceroyl phosphate + NADH + H+ (R01061, EC 1.2.1.59). Catalysed by glyceraldehyde-3-phosphate dehydrogenase (NAD(P)+) (phosphorylating): Mlab_1723. Alternatively: D-Glyceraldehyde 3-phosphate + Orthophosphate + NADP+ <=> 3-Phospho-D-glyceroyl phosphate + NADPH + H+ (R01063, EC 1.2.1.59). Catalysed by glyceraldehyde-3-phosphate dehydrogenase (NAD(P)+) (phosphorylating): Mlab_1723.
(7) 3-Phospho-D-glyceroyl phosphate <=> 3-Phospho-D-glycerate. ATP + 3-Phospho-D-glycerate <=> ADP + 3-Phospho-D-glyceroyl phosphate (R01512, EC 2.7.2.3). Catalysed by phosphoglycerate kinase: Mlab_1251.
(8) 3-Phospho-D-glycerate <=> 2-Phospho-D-glycerate. 2-Phospho-D-glycerate <=> 3-Phospho-D-glycerate (R01518, EC 5.4.2.12). Catalysed by 2,3-bisphosphoglycerate-independent phosphoglycerate mutase: Mlab_0645, Mlab_0839.
(9) 2-Phospho-D-glycerate <=> Phosphoenolpyruvate. 2-Phospho-D-glycerate <=> Phosphoenolpyruvate + H2O (R00658, EC 4.2.1.11). Catalysed by enolase 1/2/3: Mlab_1238.
(10) Phosphoenolpyruvate <=> Pyruvate. Reaction R00200. No gene is listed for this step.

Lysine biosynthesis, succinyl-DAP pathway, aspartate => lysine (module M00016, partly present):
(1) L-Aspartate <=> 4-Phospho-L-aspartate. Reaction R00480 (Mlab_0142), as in step 1 of module M00527.
(2) 4-Phospho-L-aspartate <=> L-Aspartate 4-semialdehyde. Reaction R02291 (Mlab_0712), as in step 2 of module M00527.
(3) L-Aspartate 4-semialdehyde <=> (2S,4S)-4-Hydroxy-2,3,4,5-tetrahydrodipicolinate. Reaction R10147 (Mlab_0530), as in step 3 of module M00527.
(4) (2S,4S)-4-Hydroxy-2,3,4,5-tetrahydrodipicolinate <=> 2,3,4,5-Tetrahydrodipicolinate. Reaction R04198 (Mlab_0529), as in step 4 of module M00527. Alternatively: Reaction R04199 (Mlab_0529), as in step 4 of module M00527.
(5) 2,3,4,5-Tetrahydrodipicolinate <=> N-Succinyl-2-L-amino-6-oxoheptanedioate. Reaction R04365. No gene is listed for this step.
(6) N-Succinyl-2-L-amino-6-oxoheptanedioate <=> N-Succinyl-LL-2,6-diaminoheptanedioate. N-Succinyl-LL-2,6-diaminoheptanedioate + 2-Oxoglutarate <=> N-Succinyl-2-L-amino-6-oxoheptanedioate + L-Glutamate (R04475, EC 2.6.1.17). Catalysed by acetylornithine/N-succinyldiaminopimelate aminotransferase: Mlab_1129.
(7) N-Succinyl-LL-2,6-diaminoheptanedioate <=> LL-2,6-Diaminoheptanedioate. N-Succinyl-LL-2,6-diaminoheptanedioate + H2O <=> Succinate + LL-2,6-Diaminoheptanedioate (R02734, EC 3.5.1.18). Catalysed by succinyl-diaminopimelate desuccinylase: Mlab_1265.
(8) LL-2,6-Diaminoheptanedioate <=> meso-2,6-Diaminoheptanedioate. Reaction R02735 (Mlab_0560), as in step 6 of module M00527.
(9) meso-2,6-Diaminoheptanedioate <=> L-Lysine. Reaction R00451 (Mlab_0634), as in step 7 of module M00527.

Deoxyribonucleotide biosynthesis, ADP/GDP/CDP/UDP => dATP/dGTP/dCTP/dUTP (module M00053, partly present):
(1) ADP <=> dADP. dADP + Thioredoxin disulfide + H2O <=> Thioredoxin + ADP (R02017, EC 1.17.4.1). Catalysed by ribonucleoside-diphosphate reductase alpha chain: Mlab_0204.
(2) dADP <=> dATP. ATP + dADP <=> ADP + dATP (R01137, EC 2.7.4.6). Catalysed by nucleoside-diphosphate kinase: Mlab_1500.
(3) New starting compound: GDP <=> dGDP. dGDP + Thioredoxin disulfide + H2O <=> GDP + Thioredoxin (R02019, EC 1.17.4.1). Catalysed by ribonucleoside-diphosphate reductase alpha chain: Mlab_0204.
(4) dGDP <=> dGTP. ATP + dGDP <=> ADP + dGTP (R01857, EC 2.7.4.6). Catalysed by nucleoside-diphosphate kinase: Mlab_1500.
(5) New starting compound: CDP <=> dCDP. dCDP + Thioredoxin disulfide + H2O <=> Thioredoxin + CDP (R02024, EC 1.17.4.1). Catalysed by ribonucleoside-diphosphate reductase alpha chain: Mlab_0204.
(6) dCDP <=> dCTP. ATP + dCDP <=> ADP + dCTP (R02326, EC 2.7.4.6). Catalysed by nucleoside-diphosphate kinase: Mlab_1500.
(7) New starting compound: UDP <=> dUDP. dUDP + Thioredoxin disulfide + H2O <=> Thioredoxin + UDP (R02018, EC 1.17.4.1). Catalysed by ribonucleoside-diphosphate reductase alpha chain: Mlab_0204.
(8) dUDP <=> dUTP. ATP + dUDP <=> ADP + dUTP (R02331, EC 2.7.4.6). Catalysed by nucleoside-diphosphate kinase: Mlab_1500.

Reductive pentose phosphate cycle (Calvin cycle) (module M00165, partly present):
(1) CO2 + D-Ribulose 1,5-bisphosphate <=> 3-Phospho-D-glycerate. D-Ribulose 1,5-bisphosphate + CO2 + H2O <=> 2 3-Phospho-D-glycerate (R00024, EC 4.1.1.39). Catalysed by ribulose-bisphosphate carboxylase large chain: Mlab_0558.
(2) 3-Phospho-D-glycerate <=> 3-Phospho-D-glyceroyl phosphate. Reaction R01512 (Mlab_1251), as in step 7 of module M00001.
(3) 3-Phospho-D-glyceroyl phosphate <=> D-Glyceraldehyde 3-phosphate. Reaction R01061 (Mlab_1723), as in step 6 of module M00001. Alternatively: Reaction R01063 (Mlab_1723), as in step 6 of module M00001.
(4) D-Glyceraldehyde 3-phosphate <=> Glycerone phosphate. Reaction R01015 (Mlab_1172), as in step 5 of module M00001.
(5) D-Glyceraldehyde 3-phosphate + Glycerone phosphate <=> D-Fructose 1,6-bisphosphate. Reaction R01068 (Mlab_1135, Mlab_0600, Mlab_1654), as in step 4 of module M00001.
(6) D-Fructose 1,6-bisphosphate <=> D-Fructose 6-phosphate. D-Fructose 1,6-bisphosphate + H2O <=> D-Fructose 6-phosphate + Orthophosphate (R00762, EC 3.1.3.11). Catalysed by fructose-1,6-bisphosphatase I: Mlab_1328.
(7) D-Fructose 6-phosphate + D-Glyceraldehyde 3-phosphate <=> D-Erythrose 4-phosphate + D-Xylulose 5-phosphate. Reaction R01067. No gene is listed for this step.
(8) D-Erythrose 4-phosphate + Glycerone phosphate <=> Sedoheptulose 1,7-bisphosphate. Reaction R01829. No gene is listed for this step.
(9) From the product of step 7: D-Erythrose 4-phosphate + D-Fructose 6-phosphate <=> Sedoheptulose 7-phosphate + D-Glyceraldehyde 3-phosphate. Reaction R08575. No gene is listed for this step.
(10) From the product of step 8: Sedoheptulose 1,7-bisphosphate <=> Sedoheptulose 7-phosphate. Reaction R01845. No gene is listed for this step.
(11) Sedoheptulose 7-phosphate + D-Glyceraldehyde 3-phosphate <=> D-Ribose 5-phosphate + D-Xylulose 5-phosphate. Reaction R01641. No gene is listed for this step.
(12) D-Ribose 5-phosphate <=> D-Ribulose 5-phosphate. Reaction R01056 (Mlab_0355), as in step 3 of module M00580.
(13) From the product of step 11: D-Xylulose 5-phosphate <=> D-Ribulose 5-phosphate. Reaction R01529. No gene is listed for this step.
(14) D-Ribulose 5-phosphate <=> D-Ribulose 1,5-bisphosphate. Reaction R01523. No gene is listed for this step.

Coenzyme A biosynthesis, archaea, 2-oxoisovalerate => 4-phosphopantoate => CoA (module M00914, partly present):
(1) 3-Methyl-2-oxobutanoic acid <=> 2-Dehydropantoate. Reaction R01226. No gene is listed for this step.
(2) 2-Dehydropantoate <=> (R)-Pantoate. (R)-Pantoate + NADP+ <=> 2-Dehydropantoate + NADPH + H+ (R02472, EC 1.1.1.169). Catalysed by 2-dehydropantoate 2-reductase: Mlab_0375.
(3) (R)-Pantoate <=> (R)-4-Phosphopantoate. ATP + (R)-Pantoate <=> ADP + (R)-4-Phosphopantoate (R09378, EC 2.7.1.169). Catalysed by pantoate kinase: Mlab_0921.
(4) (R)-4-Phosphopantoate <=> D-4'-Phosphopantothenate. ATP + (R)-4-Phosphopantoate + beta-Alanine <=> AMP + Diphosphate + D-4'-Phosphopantothenate (R09379, EC 6.3.2.36). Catalysed by 4-phosphopantoate---beta-alanine ligase: Mlab_0920.
(5) D-4'-Phosphopantothenate <=> (R)-4'-Phosphopantothenoyl-L-cysteine. CTP + D-4'-Phosphopantothenate + L-Cysteine <=> CMP + Diphosphate + (R)-4'-Phosphopantothenoyl-L-cysteine (R04231, EC 6.3.2.5). Catalysed by phosphopantothenoylcysteine decarboxylase / phosphopantothenate---cysteine ligase: Mlab_0922.
(6) (R)-4'-Phosphopantothenoyl-L-cysteine <=> Pantetheine 4'-phosphate. (R)-4'-Phosphopantothenoyl-L-cysteine <=> Pantetheine 4'-phosphate + CO2 (R03269, EC 4.1.1.36). Catalysed by phosphopantothenoylcysteine decarboxylase / phosphopantothenate---cysteine ligase: Mlab_0922.
(7) Pantetheine 4'-phosphate <=> Dephospho-CoA. ATP + Pantetheine 4'-phosphate <=> Diphosphate + Dephospho-CoA (R03035, EC 2.7.7.3). Catalysed by pantetheine-phosphate adenylyltransferase: Mlab_1006.
(8) Dephospho-CoA <=> CoA. GTP + Dephospho-CoA <=> GDP + CoA (R12608, EC 2.7.1.237). Catalysed by GTP-dependent dephospho-CoA kinase: Mlab_0656.

NAD biosynthesis, aspartate => quinolinate => NAD (module M00115, partly present):
(1) L-Aspartate <=> Iminoaspartate. L-Aspartate + NAD+ <=> Iminoaspartate + NADH + H+ (R07410, EC 1.4.1.21). Catalysed by aspartate dehydrogenase: Mlab_0766, Mlab_1665. Alternatively: L-Aspartate + NADP+ <=> Iminoaspartate + NADPH + H+ (R07407, EC 1.4.1.21). Catalysed by aspartate dehydrogenase: Mlab_0766, Mlab_1665.
(2) Iminoaspartate <=> Quinolinate. Quinolinate + 2 H2O + Orthophosphate <=> Iminoaspartate + Glycerone phosphate (R04292, EC 2.5.1.72). Catalysed by quinolinate synthase: Mlab_1664.
(3) Quinolinate <=> Nicotinate D-ribonucleotide. Nicotinate D-ribonucleotide + Diphosphate + CO2 <=> Quinolinate + 5-Phospho-alpha-D-ribose 1-diphosphate (R03348, EC 2.4.2.19). Catalysed by nicotinate-nucleotide pyrophosphorylase (carboxylating): Mlab_1663.
(4) Nicotinate D-ribonucleotide <=> Deamino-NAD+. ATP + Nicotinate D-ribonucleotide <=> Diphosphate + Deamino-NAD+ (R03005, EC 2.7.7.1). Catalysed by nicotinamide-nucleotide adenylyltransferase: Mlab_0767, Mlab_1019.
(5) Deamino-NAD+ <=> NAD+. ATP + Deamino-NAD+ + Ammonia <=> AMP + Diphosphate + NAD+ (R00189, EC 6.3.1.5). Catalysed by NAD+ synthase: Mlab_1353.

Methionine biosynthesis, aspartate => homoserine => methionine (module M00017, partly present):
(1) L-Aspartate <=> 4-Phospho-L-aspartate. Reaction R00480 (Mlab_0142), as in step 1 of module M00527.
(2) 4-Phospho-L-aspartate <=> L-Aspartate 4-semialdehyde. Reaction R02291 (Mlab_0712), as in step 2 of module M00527.
(3) L-Aspartate 4-semialdehyde <=> L-Homoserine. L-Homoserine + NAD+ <=> L-Aspartate 4-semialdehyde + NADH + H+ (R01773, EC 1.1.1.3). Catalysed by homoserine dehydrogenase: Mlab_0481. Alternatively: L-Homoserine + NADP+ <=> L-Aspartate 4-semialdehyde + NADPH + H+ (R01775, EC 1.1.1.3). Catalysed by homoserine dehydrogenase: Mlab_0481.
(4) L-Homoserine <=> O-Succinyl-L-homoserine. Succinyl-CoA + L-Homoserine <=> CoA + O-Succinyl-L-homoserine (R01777, EC 2.3.1.46). Catalysed by homoserine O-acetyltransferase/O-succinyltransferase: Mlab_0545.
(5) O-Succinyl-L-homoserine <=> L-Cystathionine. Reaction R03260. No gene is listed for this step.
(6) From the product of step 3: L-Homoserine <=> O-Phospho-L-homoserine. Reaction R01771. No gene is listed for this step.
(7) O-Phospho-L-homoserine <=> L-Cystathionine. Reaction R13363. No gene is listed for this step.
(8) L-Cystathionine <=> L-Homocysteine. Reaction R01286. No gene is listed for this step.
(9) L-Homocysteine <=> L-Methionine. 5-Methyltetrahydropteroyltri-L-glutamate + L-Homocysteine <=> Tetrahydropteroyltri-L-glutamate + L-Methionine (R04405, EC 2.1.1.14). Catalysed by 5-methyltetrahydropteroyltriglutamate--homocysteine methyltransferase: Mlab_0034.

Siroheme biosynthesis, glutamyl-tRNA => siroheme (module M00846, partly present):
(1) L-Glutamyl-tRNA(Glu) <=> (S)-4-Amino-5-oxopentanoate. L-Glutamyl-tRNA(Glu) + NADPH + H+ <=> (S)-4-Amino-5-oxopentanoate + tRNA(Glu) + NADP+ (R04109, EC 1.2.1.70). Catalysed by glutamyl-tRNA reductase: Mlab_0523.
